Metabolism of xenobiotics by cytochrome P450 in Enterococcus durans
Subsystem of 53345.74 (emmamglass/PATHGENN), a genome-scale metabolic model of Enterococcus durans. It holds 21 reactions and 6 genes.
The model file names no subsystems; reactions are grouped by the subsystem or pathway that their identifiers have in BiGG, VMH, KEGG or MetaCyc, so a group may be only a fragment of its pathway.
The model names genes by KEGG entries, such as reh:H16_B1699. These are probably homologs, not this organism's own genes.

1. Trichloroethanol:NAD+ oxidoreductase, EC 1.1.1.1
   Chloral hydrate + NADH + H+ <-> Trichloroethanol + H2O + NAD  (cytosol)
   Genes: reh:H16_B1699 or esi:Exig_1536 or lros:LROSL1_0248 or efc:EFAU004_00331

2. glutathione-S-transferase, EC 2.5.1.18
   2,3-Epoxyaflatoxin B1 + GSH <-> Aflatoxin B1exo-8,9-epoxide-GSH  (cytosol)
   Genes: sar:SAR0971

3. 1,1-Dichloroethylene-Epoxide:Glutathione S-(Chloroepoxyethyl)Transferase [2-(S-Glutathionyl)Acetyl-Chloride-Forming], EC 2.5.1.18
   2,2-Dichlorooxirane + GSH <-> 2-(S-Glutathionyl)acetyl chloride + H+ + Cl-  (cytosol)
   Genes: sar:SAR0971

4. Trichloroethene:Glutathione S-(1,2-Dichlorovinyl)Transferase, EC 2.5.1.18
   TCE + GSH <-> DCVG + H+ + Cl-  (cytosol)
   Genes: sar:SAR0971

5. 2-(S-Glutathionyl)Acetyl-Chloride:Glutathione 2-(S-Glutathionyl)Acetyltransferase, EC 2.5.1.18
   GSH + 2-(S-Glutathionyl)acetyl chloride <-> 2-(S-Glutathionyl)acetyl glutathione + H+ + Cl-  (cytosol)
   Genes: sar:SAR0971

6. Chloroacetyl-Chloride:Glutathione S-Chloroacetyltransferase, EC 2.5.1.18
   Chloroacetyl chloride + GSH <-> S-(2-Chloroacetyl)glutathione + H+ + Cl-  (cytosol)
   Genes: sar:SAR0971

7. 1-Nitro-5-Hydroxy-6-Glutathionyl-5,6-Dihydronaphthalene Glutathione-Lyase (Epoxide-Forming), EC 2.5.1.18
   1-Nitronaphthalene-5,6-oxide + GSH <-> 1-Nitro-5-hydroxy-6-glutathionyl-5,6-dihydronaphthalene  (cytosol)
   Genes: sar:SAR0971

8. 1-Nitro-7-Hydroxy-8-Glutathionyl-7,8-Dihydronaphthalene Glutathione-Lyase (Epoxide-Forming), EC 2.5.1.18
   1-Nitronaphthalene-7,8-oxide + GSH <-> 1-Nitro-7-hydroxy-8-glutathionyl-7,8-dihydronaphthalene  (cytosol)
   Genes: sar:SAR0971

9. 2,3-Dihydro-2-S-Glutathionyl-3-Hydroxy Bromobenzene Glutathione-Lyase (Epoxide-Forming), EC 2.5.1.18
   Bromobenzene-2,3-oxide + GSH <-> 2,3-Dihydro-2-S-glutathionyl-3-hydroxy bromobenzene  (cytosol)
   Genes: sar:SAR0971

10. 7,8-dihydro-7-hydroxy-8-S-glutathionyl-benzo[a]pyrene hydrolase, EC 2.5.1.18
   Benzo[a]pyrene-cis-7,8-dihydrodiol + GSH <-> 7,8-Dihydro-7-hydroxy-8-S-glutathionyl-benzo[a]pyrene + H2O  (cytosol)
   Genes: sar:SAR0971

11. (1S)-Hydroxy-(2S)-Glutathionyl-1,2-Dihydronaphthalene Glutathione-Lyase (Epoxide-Forming), EC 2.5.1.18
   (1S,2R)-Naphthalene epoxide + GSH <-> (1S)-Hydroxy-(2S)-glutathionyl-1,2-dihydronaphthalene  (cytosol)
   Genes: sar:SAR0971

12. S-(2,2-Dichloro-1-Hydroxy)Ethyl-Glutathione 2,2-Dichloroacetaldehyde-Lyase (Glutathione-Forming), EC 2.5.1.18
   2,2-Dichloroacetaldehyde + GSH <-> S-(2,2-Dichloro-1-hydroxy)ethyl glutathione  (cytosol)
   Genes: sar:SAR0971

13. 4,5-Dihydro-4-Hydroxy-5-S-Glutathionyl-Benzo[A]Pyrene Glutathione-Lyase (Epoxide-Forming), EC 2.5.1.18
   Benzo[a]pyrene-4,5-oxide + GSH <-> 4,5-Dihydro-4-hydroxy-5-S-glutathionyl-benzo[a]pyrene  (cytosol)
   Genes: sar:SAR0971

14. 2-Bromoacetaldehyde:Glutathione S-(Formylmethyl)Transferase, EC 2.5.1.18
   2-Bromoacetaldehyde + GSH <-> HBr + S-(Formylmethyl)glutathione + H+  (cytosol)
   Genes: sar:SAR0971

15. 1,2-Dibromoethane:Glutathione Ethylenetransferase, EC 2.5.1.18
   1,2-Dibromoethane + GSH <-> Glutathione episulfonium ion + H+ + 2 HBr  (cytosol)
   Genes: sar:SAR0971

16. (1R)-Glutathionyl-(2R)-Hydroxy-1,2-Dihydronaphthalene Glutathione-Lyase (Epoxide-Forming), EC 2.5.1.18
   GSH + (1S,2R)-Naphthalene epoxide <-> (1R)-Glutathionyl-(2R)-hydroxy-1,2-dihydronaphthalene  (cytosol)
   Genes: sar:SAR0971

17. 3,4-Dihydro-3-Hydroxy-4-S-Glutathionyl Bromobenzene Glutathione-Lyase (Epoxide-Forming), EC 2.5.1.18
   Bromobenzene-3,4-oxide + GSH <-> 3,4-Dihydro-3-hydroxy-4-S-glutathionyl bromobenzene  (cytosol)
   Genes: sar:SAR0971

18. 1-Nitro-5-Glutathionyl-6-Hydroxy-5,6-Dihydronaphthalene Glutathione-Lyase (Epoxide-Forming), EC 2.5.1.18
   GSH + 1-Nitronaphthalene-5,6-oxide <-> 1-Nitro-5-glutathionyl-6-hydroxy-5,6-dihydronaphthalene  (cytosol)
   Genes: sar:SAR0971

19. (1R)-Hydroxy-(2R)-Glutathionyl-1,2-Dihydronaphthalene Glutathione-Lyase (Epoxide-Forming), EC 2.5.1.18
   (1R,2S)-Naphthalene epoxide + GSH <-> (1R)-Hydroxy-(2R)-glutathionyl-1,2-dihydronaphthalene  (cytosol)
   Genes: sar:SAR0971

20. 1-Nitro-7-Glutathionyl-8-Hydroxy-7,8-Dihydronaphthalene Glutathione-Lyase (Epoxide-Forming), EC 2.5.1.18
   GSH + 1-Nitronaphthalene-7,8-oxide <-> 1-Nitro-7-glutathionyl-8-hydroxy-7,8-dihydronaphthalene  (cytosol)
   Genes: sar:SAR0971

21. 1,2-Dihydronaphthalene-1,2-diol dehydrogenase, EC 1.3.1.20
   1,2-Dihydronaphthalene-1,2-diol + NADP -> 1,2-Naphthalenediol + NADPH + H+  (cytosol)
   Genes: ppy:PPE_00921

Genes: reh:H16_B1699, esi:Exig_1536, lros:LROSL1_0248, efc:EFAU004_00331, sar:SAR0971, ppy:PPE_00921